Atrazine degradation - Microbulbifer sp. CNSA002
KEGG pathway mcns00791
Organism: Microbulbifer sp. CNSA002 (Prokaryotes > Bacteria > other Gammaproteobacteria > Microbulbifer)
Projected from a reference pathway through KEGG orthologs, so not all of it need apply to this organism.
Only part of this genome's gene assignments is listed here.
Class: Metabolism > Xenobiotics biodegradation and metabolism

## Reactions
Urea-1-carboxylate => CO2. Urea-1-carboxylate + H2O <=> 2 CO2 + 2 Ammonia (R00005, EC 3.5.1.54). Catalysed by allophanate hydrolase: atzF (ACG1BZ_07355).
Biuret => Urea-1-carboxylate. Biuret + H2O <=> Urea-1-carboxylate + Ammonia (R05563, EC 3.5.1.84). Catalysed by biuret amidohydrolase: ACG1BZ_12800.
